Porphyrin and chlorophyll metabolism in Pseudomonas aeruginosa PAO1
Subsystem of Integrated_model_2008_MOPS_glycerol_lb1000_GPR_C0063_bio037 (medeirosfilho1/Integration-paeruginosa), a genome-scale metabolic model of Pseudomonas aeruginosa PAO1. It holds 5 reactions.
The model file names no subsystems; reactions are grouped by the subsystem or pathway that their identifiers have in BiGG, VMH, KEGG or MetaCyc, so a group may be only a fragment of its pathway.

reaction | equation | compartment | EC | gene rule | PMID
Precorrin-3B C17-methyltransferase | S-Adenosyl-L-methionine + Precorrin 3B -> S-Adenosyl-L-homocysteine + 3 H+ + Precorrin 4 | cytosol | 2.1.1.131 | - | -
Precorrin-4 C11-methyltransferase | S-Adenosyl-L-methionine + Precorrin 4 -> S-Adenosyl-L-homocysteine + H+ + Precorrin 5 | cytosol | 2.1.1.133 | - | -
Precorrin-2 C20-methyltransferase | S-Adenosyl-L-methionine + Dihydrosirohydrochlorin C42H40N4O16 -> S-Adenosyl-L-homocysteine + H+ + Precorrin 3 A | cytosol | 2.1.1.130 | - | -
Precorrin-6A reductase | H+ + NADPH + Precorrin 6A -> NADP+ + Precorrin 6B | cytosol | 1.3.1.54 | - | -
Precorrin-6Y C5,15-methyltransferase (decarboxylating) | 2 S-Adenosyl-L-methionine + Precorrin 6B -> 2 S-Adenosyl-L-homocysteine + CO2 + 2 H+ + Precorrin 8 | cytosol | 2.1.1.132 | - | -